One subsystem of GCA_002222615.2 (dienerlab/2026_strain_course), a genome-scale metabolic model of an organism or community that the file does not name: 9 reactions and 12 genes.

1. Lactose galactohydrolase, EC 3.2.1.108
   H2O + LACT → D-Glucose + Galactose  (cytosol)
   Genes: CP022412_2_1030 or CP022412_2_1349 or CP022412_2_1466 or CP022412_2_1587 or CP022412_2_1818 or CP022412_2_197 or CP022412_2_293 or CP022412_2_3166 or CP022412_2_3213 or CP022412_2_639 or CP022412_2_828
   KEGG R01100, R06114; MetaNetX MNXR101000

2. ATP phosphohydrolase (disaccharide-importing), EC 7.5.2.1
   H2O [cytosol] + ATP [cytosol] + Amylotriose [extracellular space] → H+ [cytosol] + ADP [cytosol] + Phosphate [cytosol] + Amylotriose [cytosol]
   Genes: CP022412_2_2881
   MetaNetX MNXR101358

3. ATP phosphohydrolase (disaccharide-importing), EC 3.6.3.18
   H2O [cytosol] + ATP [cytosol] + TRHL [extracellular space] → H+ [cytosol] + ADP [cytosol] + Phosphate [cytosol] + TRHL [cytosol]
   Genes: CP022412_2_2881

4. Lactose galactohydrolase, EC 3.2.1.108
   H2O + beta-Lactose → beta-D-Glucose + beta D-Galactose  (cytosol)
   Genes: CP022412_2_1030 or CP022412_2_1349 or CP022412_2_1466 or CP022412_2_1587 or CP022412_2_293 or CP022412_2_3213 or CP022412_2_828

5. Lactose galactohydrolase, EC 3.2.1.108
   H2O + LACT → Galactose + ALPHA-D-GLUCOSE  (cytosol)
   Genes: CP022412_2_1030 or CP022412_2_1349 or CP022412_2_1466 or CP022412_2_1587 or CP022412_2_1818 or CP022412_2_197 or CP022412_2_293 or CP022412_2_3166 or CP022412_2_3213 or CP022412_2_639 or CP022412_2_828

6. Lactose galactohydrolase, EC 3.2.1.108
   H2O + LACT → beta D-Galactose + ALPHA-D-GLUCOSE  (cytosol)
   Genes: CP022412_2_1030 or CP022412_2_1349 or CP022412_2_1466 or CP022412_2_1587 or CP022412_2_293 or CP022412_2_3213 or CP022412_2_828

7. Lactase, EC 3.2.1.108
   H2O + LACT → beta-D-Glucose + beta D-Galactose  (cytosol)
   Genes: CP022412_2_1030 or CP022412_2_1349 or CP022412_2_1466 or CP022412_2_1587 or CP022412_2_293 or CP022412_2_3213 or CP022412_2_828

8. ATP phosphohydrolase (disaccharide-importing), EC 3.6.3.18
   H2O [cytosol] + ATP [cytosol] + Stachyose [extracellular space] → H+ [cytosol] + ADP [cytosol] + Phosphate [cytosol] + Stachyose [cytosol]
   Genes: CP022412_2_2881

9. Lactose galactohydrolase, EC 3.2.1.108
   H2O + beta-Lactose → D-Glucose + Galactose  (cytosol)
   Genes: CP022412_2_1030 or CP022412_2_1349 or CP022412_2_1466 or CP022412_2_1587 or CP022412_2_293 or CP022412_2_3213 or CP022412_2_828

Genes: CP022412_2_1030, CP022412_2_1349, CP022412_2_1466, CP022412_2_1587, CP022412_2_1818, CP022412_2_197, CP022412_2_293, CP022412_2_3166, CP022412_2_3213, CP022412_2_639, CP022412_2_828, CP022412_2_2881

Subsystem: LNT-DEGRADATION